Organism: Fusobacterium necrophorum D12
Category: Metabolite Pathway / Metabolic
Propagated by homology from SMP0000958

Description:
The metabolism of starch and sucrose begins with D-fructose interacting with a D-glucose in a reversible reaction through a maltodextrin glucosidase resulting in a water molecule and a sucrose. D-fructose is phosphorylated through an ATP driven fructokinase resulting in the release of an ADP, a hydrogen ion and a Beta-D-fructofuranose 6-phosphate. This compound can also be introduced into the cytoplasm through either a mannose PTS permease or a hexose-6-phosphate:phosphate antiporter. The Beta-D-fructofuranose 6-phosphate is isomerized through a phosphoglucose isomerase resulting in a Beta-D-glucose 6-phosphate. This compound can also be incorporated by glucose PTS permease or a hexose-6-phosphate:phosphate antiporter. The beta-D-glucose 6 phosphate can also be produced by a D-glucose being phosphorylated by an ATP-driven glucokinase resulting in a ADP, a hydrogen ion and a Beta-D-glucose 6 phosphate. The beta-D-glucose can produce alpha-D-glucose-1-phosphate by two methods: 1.-Beta-D-glucose is isomerized into an alpha-D-Glucose 6-phosphate and then interacts in a reversible reaction through a phosphoglucomutase-1 resulting in a alpha-D-glucose-1-phosphate. 2.-Beta-D-glucose interacts with a putative beta-phosphoglucomutase resulting in a Beta-D-glucose 1-phosphate. Beta-D-glucose 1-phosphate can be incorporated into the cytoplasm through a glucose PTS permease. This compound is then isomerized into a Alpha-D-glucose-1-phosphate The beta-D-glucose can cycle back into a D-fructose by first interacting with D-fructose in a reversible reaction through a Polypeptide: predicted glucosyltransferase resulting in the release of a phosphate and a sucrose. The sucrose then interacts in a reversible reaction with a water molecule through a maltodextrin glucosidase resulting in a D-glucose and a D-fructose. Alpha-D-glucose-1-phosphate can produce glycogen in by two different sets of reactions: 1.-Alpha-D-glucose-1-phosphate interacts with a hydrogen ion and an ATP through a glucose-1-phosphate adenylyltransferase resulting in a pyrophosphate and an ADP-glucose. The ADP-glucose then interacts with an amylose through a glycogen synthase resulting in the release of an ADP and an Amylose. The amylose then interacts with 1,4-α-glucan branching enzyme resulting in glycogen 2.- Alpha-D-glucose-1-phosphate interacts with amylose through a maltodextrin phosphorylase resulting in a phosphate and a glycogen. Alpha-D-glucose-1-phosphate can also interacts with UDP-galactose through a galactose-1-phosphate uridylyltransferase resulting in a galactose 1-phosphate and a Uridine diphosphate glucose. The UDP-glucose then interacts with an alpha-D-glucose 6-phosphate through a trehalose-6-phosphate synthase resulting in a uridine 5'-diphosphate, a hydrogen ion and a Trehalose 6- phosphate. The latter compound can also be incorporated into the cytoplasm through a trehalose PTS permease. Trehalose interacts with a water molecule through a trehalose-6-phosphate phosphatase resulting in the release of a phosphate and an alpha,alpha-trehalose.The alpha,alpha-trehalose can also be obtained from glycogen being metabolized through a glycogen debranching enzyme resulting in a the alpha, alpha-trehalose. This compound ca then be hydrated through a cytoplasmic trehalase resulting in the release of an alpha-D-glucose and a beta-d-glucose. Alpha-D-glucose-1-phosphate can be metabolized to produce dTDP-Beta-L-rhamnose. This happens by Alpha-D-glucose-1-phosphate reacting with a dTTP and a hydrogen ion through a dTDP-glucose pyrophosphorylase resulting in the release of a pyrophosphate and a dTDP-alpha-D-glucose. This coumpound in turn reacts with a dTDP-glucose 4,6-dehydratase resulting in the release of a water molecule and a dTDP-4-dehydro-6-deoxy-alpha-D-glucopyranose. The latter compound reacts with a dTDP-4-dehydrorhamnose 3,5-epimerase resulting in the release of a dTDP-4-dehydro-beta-L-rhamnose. This compound in turn gets metabolized by a NADPH dependent dTDP-4-dehydrorhamnose reductase resulting in a release of a NADP and a dTDP-beta-L-rhamnose Glycogen is then metabolized by reacting with a phosphate through a glycogen phosphorylase resulting in a alpha-D-glucose-1-phosphate and a dextrin. The dextrin is then hydrated through a glycogen phosphorylase-limit dextrin α-1,6-glucohydrolase resulting in the release of a debranched limit dextrin and a maltotetraose. This compound can also be incorporated into the cytoplasm through a maltose ABC transporter. The maltotetraose interacts with a phosphate through a maltodextrin phosphorylase releasing a alpha-D-glucose-1-phosphate and a maltotriose. The maltotriose can also be incorporated through a maltose ABC transporter. The maltotriose can then interact with water through a maltodextrin glucosidase resulting in a D-glucose and a D-maltose. D-maltose can also be incorporated through a maltose ABC transporter The D-maltose can then interact with a maltotriose through a amylomaltase resulting in a maltotetraose and a D-glucose. The D-glucose is then phosphorylated through an ATP driven glucokinase resulting in a hydrogen ion, an ADP and a Beta-D-glucose 6-phosphate

Pathway: Starch and Sucrose Metabolism (SMP0459105)